ecModel_batch (SysBioChalmers/EnzymeConstrained_humanModels): Drug metabolism (part 1 of 2)
Organism: Homo sapiens
302 reactions and 46 genes.
The model file names no subsystems; reactions are grouped by the subsystem or pathway that their identifiers have in BiGG, VMH, KEGG or MetaCyc, so a group may be only a fragment of its pathway.

1. oxidation of 4-OH-midazolam to 1,4-Dihydroxy-midazolam in hepatocytes (arm) (arm_14HMDZALThr)
   H+ + NADPH + O2 + 4-OH-midazolam => pmet_14HMDZALThr  (endoplasmic reticulum)
   Genes: CYP3A5 or CYP3A4

2. oxidation of 1-OH-midazolam to 1,4-Dihydroxy-midazolam in hepatocytes (arm) (arm_14HMDZhr)
   H+ + NADPH + O2 + 1'-OH-midazolam => pmet_14HMDZhr  (endoplasmic reticulum)
   Genes: CYP3A5 or CYP3A4

3. glucuronidation of 1-OH-midazolam in enterocytes (No1) (1HMDGLUChrNo1)
   UDP-glucuronate [endoplasmic reticulum] + 1'-OH-midazolam [endoplasmic reticulum] + 1.93992e-07 prot_P16662 [extracellular] => H+ [endoplasmic reticulum] + UDP [endoplasmic reticulum] + 1'-OH-midazolam-glucuronide [endoplasmic reticulum]
   Genes: UGT2B7

4. glucuronidation of S-2-hydroxy ibuprofen (No1) (2HIBUP_SGLUhepNo1)
   UDP-glucuronate [endoplasmic reticulum] + 2-hydroxy-S-ibuprofen [endoplasmic reticulum] + 1.93992e-07 prot_P16662 [extracellular] => UDP [endoplasmic reticulum] + 2-hydroxy S-ibuprofen-glucuronide [endoplasmic reticulum]
   Genes: UGT2B7

5. glucuronidation of 4-OH-midazolam in enterocytes (No1) (4HMDZGLUChrNo1)
   UDP-glucuronate [endoplasmic reticulum] + 4-OH-midazolam [endoplasmic reticulum] + 1.93992e-07 prot_P16662 [extracellular] => H+ [endoplasmic reticulum] + UDP [endoplasmic reticulum] + 4-OH-midazolam-glucuronide [endoplasmic reticulum]
   Genes: UGT2B7

6. oxidation of 6-exomethylene simvastatin to 6-beta-hydroxy carboxy simvastatin lactone form (arm) (arm_6CSMVhep)
   NADPH + 2 O2 + 6'-exomethylene-simvastatin-lactone form => pmet_6CSMVhep  (endoplasmic reticulum)
   Genes: CYP2D6 or CYP3A5 or CYP2C8 or CYP3A4

7. oxidation of 6-exomethylene simvastatin to 6-beta-hydroxy methyl simvastatin (arm) (arm_6HMSMVhep)
   H+ + H2O + NADPH + O2 + 6'-exomethylene-simvastatin-lactone form => pmet_6HMSMVhep  (endoplasmic reticulum)
   Genes: CYP2D6 or CYP3A5 or CYP2C8 or CYP3A4

8. alternative pathway for formation of AM19 from AM1 in hepatocytes (arm) (arm_AM19CSALThr)
   H+ + NADPH + O2 + AM1 (cyclosporine) => pmet_AM19CSALThr  (endoplasmic reticulum)
   Genes: CYP3A5 or CYP3A4

9. beta-glucuronidase of cerivastatin-M1-glucuronide to M1 form (No1) (CRVSM1hrNo1)
   H2O [endoplasmic reticulum] + cerivastatin-M1-glucuronide [endoplasmic reticulum] + 1.00644e-06 prot_P08236 [extracellular] => glucuronate [endoplasmic reticulum] + cerivastatin-M1 [endoplasmic reticulum]
   Genes: GUSB

10. hydroxylation of cerivastatin-M1 to M24 in hepatocytes (arm) (arm_CRVS1M24hc)
   H+ + NADPH + O2 + cerivastatin-M1 => pmet_CRVS1M24hc  (endoplasmic reticulum)
   Genes: CYP2C8 or CYP3A4

11. glucuronidation of cerivastatin-M1 (arm) (arm_CVM1GLUChc)
   UDP-glucuronate + cerivastatin-M1 => pmet_CVM1GLUChc  (endoplasmic reticulum)
   Genes: UGT1A1 or UGT1A3

12. beta-glucuronidase of cerivastatin-M23-glucuronide to M23 form (No1) (CRVSM23hrNo1)
   H2O [endoplasmic reticulum] + cerivastatin-M23-glucuronide [endoplasmic reticulum] + 1.00644e-06 prot_P08236 [extracellular] => glucuronate [endoplasmic reticulum] + cerivastatin-M23 [endoplasmic reticulum]
   Genes: GUSB

13. demethylation of cerivastatin-M23 to M24 in hepatocytes (arm) (arm_CRVS23M24hc)
   2 H+ + NADPH + O2 + SAH + cerivastatin-M23 => pmet_CRVS23M24hc  (endoplasmic reticulum)
   Genes: CYP2C8 or CYP3A4

14. glucuronidation of cerivastatin-M23 (arm) (arm_CVM23GLUChc)
   UDP-glucuronate + cerivastatin-M23 => pmet_CVM23GLUChc  (endoplasmic reticulum)
   Genes: UGT1A1 or UGT1A3

15. beta-glucuronidation of simvastatin-acyl-glucuronide to simvastatin dihydroxy acid form (No1) (SMVACIDhepNo1)
   H2O [endoplasmic reticulum] + simvastatin-acyl-glucuronide [endoplasmic reticulum] + 1.00644e-06 prot_P08236 [extracellular] => glucuronate [endoplasmic reticulum] + H+ [endoplasmic reticulum] + simvastatin dihydroxy acid form [endoplasmic reticulum]
   Genes: GUSB

16. glucuronidation of the open acid form of simvastatin (arm) (arm_SMVGLUChep)
   UDP-glucuronate + simvastatin dihydroxy acid form => pmet_SMVGLUChep  (endoplasmic reticulum)
   Genes: UGT1A1 or UGT1A3

17. uptake of 2-hydroxy-atorvastatin-acid into hepatocytes (2HATVACIDthc)
   HCO3- [cytosol] + 2-hydroxy-atorvastatin-acid / ortho-hydroxy-atorvastatin acid [extracellular] => HCO3- [extracellular] + 2-hydroxy-atorvastatin-acid / ortho-hydroxy-atorvastatin acid [cytosol]
   Genes: SLCO1B1 or SLCO2B1

18. uptake of 2-hydroxy-atorvastatin-acid into hepatocytes (reversible) (2HATVACIDthc_REV)
   HCO3- [extracellular] + 2-hydroxy-atorvastatin-acid / ortho-hydroxy-atorvastatin acid [cytosol] => HCO3- [cytosol] + 2-hydroxy-atorvastatin-acid / ortho-hydroxy-atorvastatin acid [extracellular]
   Genes: SLCO1B1 or SLCO2B1

19. uptake of 2-hydroxy-atorvastatin-lactone into hepatocytes (2HATVLACthc)
   HCO3- [cytosol] + 2-hydroxy-atorvastatin-lactone / ortho-hydroxy-atorvastatin lactone [extracellular] => HCO3- [extracellular] + 2-hydroxy-atorvastatin-lactone / ortho-hydroxy-atorvastatin lactone [cytosol]
   Genes: SLCO1B1 or SLCO2B1

20. uptake of 2-hydroxy-atorvastatin-lactone into hepatocytes (reversible) (2HATVLACthc_REV)
   HCO3- [extracellular] + 2-hydroxy-atorvastatin-lactone / ortho-hydroxy-atorvastatin lactone [cytosol] => HCO3- [cytosol] + 2-hydroxy-atorvastatin-lactone / ortho-hydroxy-atorvastatin lactone [extracellular]
   Genes: SLCO1B1 or SLCO2B1

21. uptake of 3-alpha-5-beta-dihydroxy pravastatin by hepatocytes (35DHPVSthc)
   HCO3- [cytosol] + 3'-alpha,5'beta-dihydroxy-pravastatin / 3'-alpha5'beta6'beta-trihydroxy pravastatin [extracellular] => HCO3- [extracellular] + 3'-alpha,5'beta-dihydroxy-pravastatin / 3'-alpha5'beta6'beta-trihydroxy pravastatin [cytosol]
   Genes: SLCO1B1 or SLCO2B1

22. uptake of 3-alpha-5-beta-dihydroxy pravastatin by hepatocytes (reversible) (35DHPVSthc_REV)
   HCO3- [extracellular] + 3'-alpha,5'beta-dihydroxy-pravastatin / 3'-alpha5'beta6'beta-trihydroxy pravastatin [cytosol] => HCO3- [cytosol] + 3'-alpha,5'beta-dihydroxy-pravastatin / 3'-alpha5'beta6'beta-trihydroxy pravastatin [extracellular]
   Genes: SLCO1B1 or SLCO2B1

23. uptake of 3-hydroxy pravastatin by hepatocytes (3HPVSthc)
   HCO3- [cytosol] + 3'-S-hydroxy-pravastatin [extracellular] => HCO3- [extracellular] + 3'-S-hydroxy-pravastatin [cytosol]
   Genes: SLCO1B1 or SLCO2B1

24. efflux of 3-S-hydroxy-pravastatin into bile (3HPVSteb)
   ATP [cytosol] + H2O [cytosol] + 3'-S-hydroxy-pravastatin [cytosol] => ADP [cytosol] + H+ [cytosol] + Pi [cytosol] + 3'-S-hydroxy-pravastatin [extracellular]
   Genes: ABCC2 or ABCB11 or ABCG2

25. 3HPVSCOAhc
   ATP + CoA + 3'-S-hydroxy-pravastatin => AMP + PPi + 3'-S-hydroxy-pravastatin-CoA  (cytosol)

26. 3HPVSCOAitx
   3'-S-hydroxy-pravastatin-CoA [cytosol] => 3'-S-hydroxy-pravastatin-CoA [peroxisome]

27. 3HPVSCOAitx (reversible) (3HPVSCOAitx_REV)
   3'-S-hydroxy-pravastatin-CoA [peroxisome] => 3'-S-hydroxy-pravastatin-CoA [cytosol]

28. 3HPVSCOAitm (reversible) (3HPVSCOAitm_REV)
   3'-S-hydroxy-pravastatin-CoA [cytosol] => 3'-S-hydroxy-pravastatin-CoA [mitochondria]

29. 3HPVSCOAitm
   3'-S-hydroxy-pravastatin-CoA [mitochondria] => 3'-S-hydroxy-pravastatin-CoA [cytosol]

30. beta oxidation of 3-S-hydroxy-pravastatin-CoA to tatranor-CoA derivative in hepatocytes, mitochondria (arm) (arm_3HPVSTETCOAhcm)
   2 CoA + 2 FAD + 2 H2O + 2 NAD+ + 3'-S-hydroxy-pravastatin-CoA => pmet_3HPVSTETCOAhcm  (mitochondria)
   Genes: ACADVL or HADHA or HADHB

31. beta oxidation of 3-S-hydroxy-pravastatin-CoA to tetranor-CoA in hepatocytes, peroxisomes (arm) (arm_3HPVSTETCOAhcx)
   2 CoA + 2 H2O + 2 NAD+ + O2 + 3'-S-hydroxy-pravastatin-CoA => pmet_3HPVSTETCOAhcx  (peroxisome)
   Genes: ACAA1 or EHHADH or HSD17B4 or ACOX1

32. uptake of 3-hydroxy pravastatin by hepatocytes (reversible) (3HPVSthc_REV)
   HCO3- [extracellular] + 3'-S-hydroxy-pravastatin [cytosol] => HCO3- [cytosol] + 3'-S-hydroxy-pravastatin [extracellular]
   Genes: SLCO1B1 or SLCO2B1

33. uptake of 3-alpha-iso-pravastatin by hepatocytes (3ISPVSthc)
   HCO3- [cytosol] + 3-alpha-iso-pravastatin [extracellular] => HCO3- [extracellular] + 3-alpha-iso-pravastatin [cytosol]
   Genes: SLCO1B1 or SLCO2B1

34. efflux of 3-alpha-iso-pravastatin into bile (3ISPVSteb)
   ATP [cytosol] + H2O [cytosol] + 3-alpha-iso-pravastatin [cytosol] => ADP [cytosol] + H+ [cytosol] + Pi [cytosol] + 3-alpha-iso-pravastatin [extracellular]
   Genes: ABCC2 or ABCB11 or ABCG2

35. uptake of 3-alpha-iso-pravastatin by hepatocytes (reversible) (3ISPVSthc_REV)
   HCO3- [extracellular] + 3-alpha-iso-pravastatin [cytosol] => HCO3- [cytosol] + 3-alpha-iso-pravastatin [extracellular]
   Genes: SLCO1B1 or SLCO2B1

36. uptake of 4-hydroxy-atorvastatin-acid into hepatocytes (4HATVACIDthc)
   HCO3- [cytosol] + 4-hydroxy-atorvastatin-acid / para-hydroxy-atorvastatin acid [extracellular] => HCO3- [extracellular] + 4-hydroxy-atorvastatin-acid / para-hydroxy-atorvastatin acid [cytosol]
   Genes: SLCO1B1 or SLCO2B1

37. uptake of 4-hydroxy-atorvastatin-acid into hepatocytes (reversible) (4HATVACIDthc_REV)
   HCO3- [extracellular] + 4-hydroxy-atorvastatin-acid / para-hydroxy-atorvastatin acid [cytosol] => HCO3- [cytosol] + 4-hydroxy-atorvastatin-acid / para-hydroxy-atorvastatin acid [extracellular]
   Genes: SLCO1B1 or SLCO2B1

38. uptake of 4-hydroxy-atorvastatin-lactone into hepatocytes (4HATVLACthc)
   HCO3- [cytosol] + 4-hydroxy-atorvastatin-lactone / para-hydroxy-atorvastatin lactone [extracellular] => HCO3- [extracellular] + 4-hydroxy-atorvastatin-lactone / para-hydroxy-atorvastatin lactone [cytosol]
   Genes: SLCO1B1 or SLCO2B1

39. uptake of 4-hydroxy-atorvastatin-lactone into hepatocytes (reversible) (4HATVLACthc_REV)
   HCO3- [extracellular] + 4-hydroxy-atorvastatin-lactone / para-hydroxy-atorvastatin lactone [cytosol] => HCO3- [cytosol] + 4-hydroxy-atorvastatin-lactone / para-hydroxy-atorvastatin lactone [extracellular]
   Genes: SLCO1B1 or SLCO2B1

40. uptake of 6-epi-pravastatin by hepatocytes (6EPVSthc)
   HCO3- [cytosol] + 6-epipravastatin [extracellular] => HCO3- [extracellular] + 6-epipravastatin [cytosol]
   Genes: SLCO1B1 or SLCO2B1

41. efflux of 6-epipravastatin into bile (6EPSteb)
   ATP [cytosol] + H2O [cytosol] + 6-epipravastatin [cytosol] => ADP [cytosol] + H+ [cytosol] + Pi [cytosol] + 6-epipravastatin [extracellular]
   Genes: ABCC2 or ABCB11 or ABCG2

42. uptake of 6-epi-pravastatin by hepatocytes (reversible) (6EPVSthc_REV)
   HCO3- [extracellular] + 6-epipravastatin [cytosol] => HCO3- [cytosol] + 6-epipravastatin [extracellular]
   Genes: SLCO1B1 or SLCO2B1

43. uptake of atorvastatin by enterocytes (ATVACIDOATPtu)
   HCO3- [cytosol] + atorvastatin-acid [extracellular] => HCO3- [extracellular] + atorvastatin-acid [cytosol]
   Genes: SLCO2B1

44. ATVACIDitr
   atorvastatin-acid [cytosol] => atorvastatin-acid [endoplasmic reticulum]

45. ATVACIDitr (reversible) (ATVACIDitr_REV)
   atorvastatin-acid [endoplasmic reticulum] => atorvastatin-acid [cytosol]

46. uptake of atorvastatin by enterocytes by MCT1 (reversible) (ATVACIDMCTtu_REV)
   H+ [cytosol] + atorvastatin-acid [cytosol] => H+ [extracellular] + atorvastatin-acid [extracellular]
   Genes: SLC16A1

47. uptake of atorvastatin by enterocytes by MCT1 (ATVACIDMCTtu)
   H+ [extracellular] + atorvastatin-acid [extracellular] => H+ [cytosol] + atorvastatin-acid [cytosol]
   Genes: SLC16A1

48. uptake of atorvastatin by enterocytes (reversible) (ATVACIDOATPtu_REV)
   HCO3- [extracellular] + atorvastatin-acid [cytosol] => HCO3- [cytosol] + atorvastatin-acid [extracellular]
   Genes: SLCO2B1

49. uptake of atorvastatin-lactone into hepatocytes (ATVLACThc)
   HCO3- [cytosol] + atorvastatin-lactone [extracellular] => HCO3- [extracellular] + atorvastatin-lactone [cytosol]
   Genes: SLCO1B1 or SLCO2B1

50. ATVLACitr
   atorvastatin-lactone [cytosol] => atorvastatin-lactone [endoplasmic reticulum]

51. ATVLACitr (reversible) (ATVLACitr_REV)
   atorvastatin-lactone [endoplasmic reticulum] => atorvastatin-lactone [cytosol]

52. uptake of atorvastatin-lactone into hepatocytes (reversible) (ATVLACThc_REV)
   HCO3- [extracellular] + atorvastatin-lactone [cytosol] => HCO3- [cytosol] + atorvastatin-lactone [extracellular]
   Genes: SLCO1B1 or SLCO2B1

53. cerivastatin uptake by hepatocytes (CRVSthc)
   HCO3- [cytosol] + cerivastatin [extracellular] => HCO3- [extracellular] + cerivastatin [cytosol]
   Genes: SLCO1B1

54. CRVSitr
   cerivastatin [cytosol] => cerivastatin [endoplasmic reticulum]

55. CRVSitr (reversible) (CRVSitr_REV)
   cerivastatin [endoplasmic reticulum] => cerivastatin [cytosol]

56. cerivastatin uptake by hepatocytes (reversible) (CRVSthc_REV)
   HCO3- [extracellular] + cerivastatin [cytosol] => HCO3- [cytosol] + cerivastatin [extracellular]
   Genes: SLCO1B1

57. uptake of fluvastatin by enterocytes (FVStu)
   HCO3- [cytosol] + fluvastatin [extracellular] => HCO3- [extracellular] + fluvastatin [cytosol]
   Genes: SLCO2B1

58. FVSitx
   fluvastatin [cytosol] => fluvastatin [peroxisome]

59. FVSitx (reversible) (FVSitx_REV)
   fluvastatin [peroxisome] => fluvastatin [cytosol]

60. FVSCOAhc
   ATP + CoA + fluvastatin => AMP + PPi + fluvastatin-CoA form  (cytosol)

61. FVSCOAitx
   fluvastatin-CoA form [cytosol] => fluvastatin-CoA form [peroxisome]

62. FVSCOAitx (reversible) (FVSCOAitx_REV)
   fluvastatin-CoA form [peroxisome] => fluvastatin-CoA form [cytosol]

63. beta oxidation (4 cycles) & CYP oxidation of fluvastatin-CoA to des-isoproylpropionic-acid-fluvastatin-CoA in hepatocytes (arm) (arm_PROFVSCOAhc)
   4 CoA + 4 NAD+ + NADPH + 2 O2 + fluvastatin-CoA form => pmet_PROFVSCOAhc  (peroxisome)
   Genes: ACAA1 or EHHADH or HSD17B4 or CYP2C9 or ACOX1

64. FVSitr
   fluvastatin [cytosol] => fluvastatin [endoplasmic reticulum]

65. FVSitr (reversible) (FVSitr_REV)
   fluvastatin [endoplasmic reticulum] => fluvastatin [cytosol]

66. uptake of fluvastatin by enterocytes (reversible) (FVStu_REV)
   HCO3- [extracellular] + fluvastatin [cytosol] => HCO3- [cytosol] + fluvastatin [extracellular]
   Genes: SLCO2B1

67. uptake of pitavastatin by enterocytes (PTVSTtu)
   HCO3- [cytosol] + pitavastatin [extracellular] => HCO3- [extracellular] + pitavastatin [cytosol]
   Genes: SLCO1A2 or SLCO2B1

68. uptake of pitavastatin by enterocytes (reversible) (PTVSTtu_REV)
   HCO3- [extracellular] + pitavastatin [cytosol] => HCO3- [cytosol] + pitavastatin [extracellular]
   Genes: SLCO1A2 or SLCO2B1

69. uptake of pravastatin by enterocytes (PVSOATPtu)
   HCO3- [cytosol] + pravastatin [extracellular] => HCO3- [extracellular] + pravastatin [cytosol]
   Genes: SLCO2B1

70. uptake of pravastatin by enterocytes (reversible) (PVSOATPtu_REV)
   HCO3- [extracellular] + pravastatin [cytosol] => HCO3- [cytosol] + pravastatin [extracellular]
   Genes: SLCO2B1

71. uptake of rosuvastatin by enterocytes (RSVtu)
   HCO3- [cytosol] + rosuvastatin [extracellular] => HCO3- [extracellular] + rosuvastatin [cytosol]
   Genes: SLCO1A2 or SLCO2B1

72. uptake of rosuvastatin by enterocytes (reversible) (RSVtu_REV)
   HCO3- [extracellular] + rosuvastatin [cytosol] => HCO3- [cytosol] + rosuvastatin [extracellular]
   Genes: SLCO1A2 or SLCO2B1

73. uptake of simvastatin by hepatocytes (SMVthep)
   HCO3- [cytosol] + simvastatin lactone form [extracellular] => HCO3- [extracellular] + simvastatin lactone form [cytosol]
   Genes: SLCO1B1

74. uptake of simvastatin by hepatocytes (reversible) (SMVthep_REV)
   HCO3- [extracellular] + simvastatin lactone form [cytosol] => HCO3- [cytosol] + simvastatin lactone form [extracellular]
   Genes: SLCO1B1

75. SMVitr
   simvastatin lactone form [cytosol] => simvastatin lactone form [endoplasmic reticulum]

76. SMVitr (reversible) (SMVitr_REV)
   simvastatin lactone form [endoplasmic reticulum] => simvastatin lactone form [cytosol]

77. efflux of simvastatin by P-gp from the enterocytes into lumen (No1) (SMVtuNo1)
   ATP [cytosol] + H2O [cytosol] + simvastatin lactone form [cytosol] + 9.4162e-05 prot_P08183 [extracellular] => ADP [cytosol] + H+ [cytosol] + Pi [cytosol] + simvastatin lactone form [extracellular]
   Genes: ABCB1

78. conversion of simvastatin pro-drug to active form (No1) (SMVHYDROhepNo1)
   H2O [cytosol] + simvastatin lactone form [cytosol] + 2.20109e-08 prot_Q15166 [extracellular] => H+ [cytosol] + simvastatin dihydroxy acid form [cytosol]
   Genes: PON3

79. efflux of simvastatin dihydroxy acid form into bile (No1) (SMVACIDATPtebNo1)
   ATP [cytosol] + H2O [cytosol] + simvastatin dihydroxy acid form [cytosol] + 9.4162e-05 prot_P08183 [extracellular] => ADP [cytosol] + H+ [cytosol] + Pi [cytosol] + simvastatin dihydroxy acid form [extracellular]
   Genes: ABCB1

80. formation of 3,5-dihydrodoil simvastatin (arm) (arm_35DSMVhep)
   H+ + NADPH + O2 + simvastatin lactone form => pmet_35DSMVhep  (endoplasmic reticulum)
   Genes: CYP2D6 or CYP3A5 or CYP2C8 or CYP3A4

81. oxidation of simvastatin to 6-beta-hydroxy simvastatin (arm) (arm_6HSMVhep)
   H+ + NADPH + O2 + simvastatin lactone form => pmet_6HSMVhep  (endoplasmic reticulum)
   Genes: CYP2D6 or CYP3A5 or CYP2C8 or CYP3A4

82. oxidation of simvastatin to 6-exomethylene lactone form (arm) (arm_6MSMVhep)
   H+ + NADPH + O2 + simvastatin lactone form => pmet_6MSMVhep  (endoplasmic reticulum)
   Genes: CYP2D6 or CYP3A5 or CYP2C8 or CYP3A4

83. efflux of rosuvastatin by BCRP from the enterocytes into lumen (RSVATPtu)
   ATP [cytosol] + H2O [cytosol] + rosuvastatin [cytosol] => ADP [cytosol] + H+ [cytosol] + Pi [cytosol] + rosuvastatin [extracellular]
   Genes: ABCG2

84. RSVitr
   rosuvastatin [cytosol] => rosuvastatin [endoplasmic reticulum]

85. glucuronidation of rosuvastatin in hepatocytes (RSVGLUChc)
   2 UDP-glucuronate + rosuvastatin => 2 UDP + rosuvastatin-glucuronide  (endoplasmic reticulum)

86. spontaneous conversion to rosuvastatin-5S-lactone in hepatocytes (RSVLAChv)
   rosuvastatin-glucuronide => 2 glucuronate + rosuvastatin-5S-lactone  (endoplasmic reticulum)

87. RSVLACitr (reversible) (RSVLACitr_REV)
   rosuvastatin-5S-lactone [endoplasmic reticulum] => rosuvastatin-5S-lactone [cytosol]

88. efflux of rosuvastatin-5S-lactone into bile (RSVLACteb)
   ATP [cytosol] + H2O [cytosol] + rosuvastatin-5S-lactone [cytosol] => ADP [cytosol] + H+ [cytosol] + Pi [cytosol] + rosuvastatin-5S-lactone [extracellular]
   Genes: ABCG2

89. RSVLACitr
   rosuvastatin-5S-lactone [cytosol] => rosuvastatin-5S-lactone [endoplasmic reticulum]

90. conversion of lactone to open acid form of rosuvastatin (No1) (RSVSPONhcNo1)
   2 H2O [cytosol] + rosuvastatin-5S-lactone [cytosol] + 2.20109e-08 prot_Q15166 [extracellular] => 2 H+ [cytosol] + rosuvastatin [cytosol]
   Genes: PON3

91. RSVitr (reversible) (RSVitr_REV)
   rosuvastatin [endoplasmic reticulum] => rosuvastatin [cytosol]

92. demethylation of rosuvastatin in hepatocytes (No1) (NDERSVhcNo1)
   H+ [endoplasmic reticulum] + NADPH [endoplasmic reticulum] + O2 [endoplasmic reticulum] + 2 SAH [endoplasmic reticulum] + rosuvastatin [endoplasmic reticulum] + 1.17702e-05 prot_P11712 [extracellular] => H2O2 [endoplasmic reticulum] + NADP+ [endoplasmic reticulum] + 2 SAM [endoplasmic reticulum] + N-desmethyl-rosuvastatin [endoplasmic reticulum]
   Genes: CYP2C9

93. NDERSVitr (reversible) (NDERSVitr_REV)
   N-desmethyl-rosuvastatin [endoplasmic reticulum] => N-desmethyl-rosuvastatin [cytosol]

94. efflux of N-desmethyl-rosuvastatin into bile (NDERSVteb)
   ATP [cytosol] + H2O [cytosol] + N-desmethyl-rosuvastatin [cytosol] => ADP [cytosol] + H+ [cytosol] + Pi [cytosol] + N-desmethyl-rosuvastatin [extracellular]
   Genes: ABCG2

95. NDERSVitr
   N-desmethyl-rosuvastatin [cytosol] => N-desmethyl-rosuvastatin [endoplasmic reticulum]

96. pravastatin efflux into lumen for excretion into feces (PVSATPtu)
   ATP [cytosol] + H2O [cytosol] + pravastatin [cytosol] => ADP [cytosol] + H+ [cytosol] + Pi [cytosol] + pravastatin [extracellular]
   Genes: ABCC2 or ABCG2

97. PVSitr
   pravastatin [cytosol] => pravastatin [endoplasmic reticulum]

98. PVSitr (reversible) (PVSitr_REV)
   pravastatin [endoplasmic reticulum] => pravastatin [cytosol]

99. conversion of pravastatin to 3-alpha-5-beta-dihydroxy pravastatin in entercoytes (No1) (35DHPVShcNo1)
   H+ [endoplasmic reticulum] + 2 NADPH [endoplasmic reticulum] + 2 O2 [endoplasmic reticulum] + pravastatin [endoplasmic reticulum] + 4.3573e-05 prot_P08684 [extracellular] => 2 H2O [endoplasmic reticulum] + 2 NADP+ [endoplasmic reticulum] + 3'-alpha,5'beta-dihydroxy-pravastatin / 3'-alpha5'beta6'beta-trihydroxy pravastatin [endoplasmic reticulum]
   Genes: CYP3A4

100. oxidation of pravastatin to 3-hydroxy pravastatin in hepatocytes (arm) (arm_3HPVShc)
   H+ + NADPH + O2 + pravastatin => pmet_3HPVShc  (endoplasmic reticulum)
   Genes: CYP3A4 or CYP4F2 or CYP4F3

101. oxidation of pravastatin to desacyl pravastatin in hepatocytes (No1) (DSPVShcNo1)
   6 H+ [endoplasmic reticulum] + NADPH [endoplasmic reticulum] + 5 SAH [endoplasmic reticulum] + pravastatin [endoplasmic reticulum] + 2.17865e-05 prot_P08684 [extracellular] => 2 H2O [endoplasmic reticulum] + NADP+ [endoplasmic reticulum] + 5 SAM [endoplasmic reticulum] + desacyl dehydro-pravastatin [endoplasmic reticulum]
   Genes: CYP3A4

102. DSPVSitr
   desacyl dehydro-pravastatin [endoplasmic reticulum] => desacyl dehydro-pravastatin [cytosol]

103. efflux of desacyl dehydro-pravastatin into bile (DSPVSteb)
   ATP [cytosol] + H2O [cytosol] + desacyl dehydro-pravastatin [cytosol] => ADP [cytosol] + H+ [cytosol] + Pi [cytosol] + desacyl dehydro-pravastatin [extracellular]
   Genes: ABCC2 or ABCB11 or ABCG2

104. DSPVSitr (reversible) (DSPVSitr_REV)
   desacyl dehydro-pravastatin [cytosol] => desacyl dehydro-pravastatin [endoplasmic reticulum]

105. formation of triol metabolite of pravastatin in hepatocytes (No1) (TRIPVShcNo1)
   2 H+ [endoplasmic reticulum] + 2 NADPH [endoplasmic reticulum] + 2 O2 [endoplasmic reticulum] + pravastatin [endoplasmic reticulum] + 4.3573e-05 prot_P08684 [extracellular] => H2O2 [endoplasmic reticulum] + 2 NADP+ [endoplasmic reticulum] + triol metabolite of pravastatin [endoplasmic reticulum]
   Genes: CYP3A4

106. oxidation of triol metabolite to 3-keto-5,6,-dihydroxy-pravastatin in hepatocytes (No1) (56DHPVShcNo1)
   H+ [endoplasmic reticulum] + NADPH [endoplasmic reticulum] + O2 [endoplasmic reticulum] + triol metabolite of pravastatin [endoplasmic reticulum] + 2.17865e-05 prot_P08684 [extracellular] => 2 H2O [endoplasmic reticulum] + NADP+ [endoplasmic reticulum] + 3-keto-5,6,-dihydroxy-pravastatin [endoplasmic reticulum]
   Genes: CYP3A4

107. efflux of pitavastatin by BCRP from the enterocytes into lumen (PTVSTATPtu)
   ATP [cytosol] + H2O [cytosol] + pitavastatin [cytosol] => ADP [cytosol] + H+ [cytosol] + Pi [cytosol] + pitavastatin [extracellular]
   Genes: ABCG2

108. PTVSTitr
   pitavastatin [cytosol] => pitavastatin [endoplasmic reticulum]

109. PTVSTitr (reversible) (PTVSTitr_REV)
   pitavastatin [endoplasmic reticulum] => pitavastatin [cytosol]

110. glucuronidation of pitavastatin in hepatocytes (No1) (PTVSTGLUChcNo1)
   2 UDP-glucuronate [endoplasmic reticulum] + pitavastatin [endoplasmic reticulum] + 1.93992e-07 prot_P16662 [extracellular] => 2 UDP [endoplasmic reticulum] + pitavastatin-glucuronide [endoplasmic reticulum]
   Genes: UGT2B7

111. spontaneous conversion of glucuronide to lactone form of pitavastatin in hepatocytes (PTVSTLAChc)
   pitavastatin-glucuronide => 2 glucuronate + pitavastatin-lactone  (endoplasmic reticulum)

112. hydrolysis of latone to free acid form of pitavastatin in hepatocytes (No1) (PTVSThcNo1)
   2 H2O [endoplasmic reticulum] + pitavastatin-lactone [endoplasmic reticulum] + 2.20109e-08 prot_Q15166 [extracellular] => 2 H+ [endoplasmic reticulum] + pitavastatin [endoplasmic reticulum]
   Genes: PON3

113. oxidation of pitavastatin to pitavastatin-M13 in hepatocytes (arm) (arm_PTVSTM13hr)
   H+ + NADPH + 2 O2 + pitavastatin => pmet_PTVSTM13hr  (endoplasmic reticulum)
   Genes: CYP2C9 or CYP2C8

114. oxidation of pitavastatin to pitavastatin-M3 in hepatocytes (No1) (PTVSTM3hcNo1)
   O2 [endoplasmic reticulum] + pitavastatin [endoplasmic reticulum] + 0.00222222 prot_P08684 [extracellular] => 2 H2O [endoplasmic reticulum] + pitavastatin-M3 [endoplasmic reticulum]
   Genes: CYP3A4

115. PTVSTM3itr (reversible) (PTVSTM3itr_REV)
   pitavastatin-M3 [endoplasmic reticulum] => pitavastatin-M3 [cytosol]

116. efflux of pitavastatin-M3 into bile (PTVSTM3eb)
   ATP [cytosol] + H2O [cytosol] + pitavastatin-M3 [cytosol] => ADP [cytosol] + H+ [cytosol] + Pi [cytosol] + pitavastatin-M3 [extracellular]
   Genes: ABCG2

117. PTVSTM3itr
   pitavastatin-M3 [cytosol] => pitavastatin-M3 [endoplasmic reticulum]

118. oxidation of fluvastatin to 5-hydroxy-fluvastatin in hepatocytes (arm) (arm_5OHFVShc)
   H+ + NADPH + O2 + fluvastatin => pmet_5OHFVShc  (endoplasmic reticulum)
   Genes: CYP2D6 or CYP2C9 or CYP2C8 or CYP3A4

119. oxidation of fluvastatin to 6-hydroxy-fluvastatin in hepatocytes (No1) (6OHFVShcNo1)
   H+ [endoplasmic reticulum] + NADPH [endoplasmic reticulum] + O2 [endoplasmic reticulum] + fluvastatin [endoplasmic reticulum] + 1.17702e-05 prot_P11712 [extracellular] => H2O [endoplasmic reticulum] + NADP+ [endoplasmic reticulum] + 6-hydroxy-fluvastatin [endoplasmic reticulum]
   Genes: CYP2C9

120. oxidation of fluvastatin to N-desisopropyl-fluvastatin in hepatocytes (No1) (DESFVShcNo1)
   4 H+ [endoplasmic reticulum] + NADPH [endoplasmic reticulum] + O2 [endoplasmic reticulum] + 3 SAH [endoplasmic reticulum] + fluvastatin [endoplasmic reticulum] + 1.17702e-05 prot_P11712 [extracellular] => H2O2 [endoplasmic reticulum] + NADP+ [endoplasmic reticulum] + 3 SAM [endoplasmic reticulum] + N-desisopropyl-fluvastatin [endoplasmic reticulum]
   Genes: CYP2C9

121. formation of deoxy-fluvastatin-dinor (arm) (arm_DEOXFVShc)
   CoA + H2O + NAD+ + fluvastatin => pmet_DEOXFVShc  (peroxisome)
   Genes: ACAA1 or EHHADH or HSD17B4 or ACOX1

122. efflux of cerivastatin by P-gp or BCRP from the enterocytes into lumen (arm) (arm_CRVSATPtu)
   ATP + H2O + cerivastatin => pmet_CRVSATPtu  (cytosol)
   Genes: ABCB1 or ABCG2

123. demethylation of cerivastatin to M1 in hepatocytes (arm) (arm_CRVSM1hc)
   2 H+ + NADPH + O2 + SAH + cerivastatin => pmet_CRVSM1hc  (endoplasmic reticulum)
   Genes: CYP2C8 or CYP3A4

124. hydroxylation of cerivastatin to M23 in hepatocytes (No1) (CRVSM23hcNo1)
   H+ [endoplasmic reticulum] + NADPH [endoplasmic reticulum] + O2 [endoplasmic reticulum] + cerivastatin [endoplasmic reticulum] + 2.17865e-05 prot_P10632 [extracellular] => H2O [endoplasmic reticulum] + NADP+ [endoplasmic reticulum] + cerivastatin-M23 [endoplasmic reticulum]
   Genes: CYP2C8

125. conversion of lactone to acid form of atorvastatin in hepatocytes (No1) (ATVACIDhcNo1)
   H2O [cytosol] + atorvastatin-lactone [cytosol] + 2.20109e-08 prot_Q15166 [extracellular] => H+ [cytosol] + atorvastatin-acid [cytosol]
   Genes: PON3

126. efflux of atorvastatin acid by P-gp from the enterocytes into lumen (No1) (ATVACIDtuNo1)
   ATP [cytosol] + H2O [cytosol] + atorvastatin-acid [cytosol] + 9.4162e-05 prot_P08183 [extracellular] => ADP [cytosol] + H+ [cytosol] + Pi [cytosol] + atorvastatin-acid [extracellular]
   Genes: ABCB1

127. efflux of atorvastatin lactone by P-gp from the enterocytes into lumen (No1) (ATVLACtuNo1)
   ATP [cytosol] + H2O [cytosol] + atorvastatin-lactone [cytosol] + 9.4162e-05 prot_P08183 [extracellular] => ADP [cytosol] + H+ [cytosol] + Pi [cytosol] + atorvastatin-lactone [extracellular]
   Genes: ABCB1

128. oxidation of atorvastatin lactone to 2-hydroxy-atorvastatin-lactone in hepatocytes (arm) (arm_2HATVLACOXDhc)
   H+ + NADPH + O2 + atorvastatin-lactone => pmet_2HATVLACOXDhc  (endoplasmic reticulum)
   Genes: CYP3A5 or CYP3A4

129. oxidation of atorvastatin lactone to 4-hydroxy-atorvastatin-lactone in hepatocytes (arm) (arm_4HATVLACOXDhc)
   H+ + NADPH + O2 + atorvastatin-lactone => pmet_4HATVLACOXDhc  (endoplasmic reticulum)
   Genes: CYP3A5 or CYP3A4

130. glucuronidation of atorvastatin lactone to atorvastain lactone ether glucuronide (G3) in hepatocytes (No1) (ATVLACGLCURhcNo1)
   UDP-glucuronate [endoplasmic reticulum] + atorvastatin-lactone [endoplasmic reticulum] + 1.93992e-07 prot_P16662 [extracellular] => H+ [endoplasmic reticulum] + UDP [endoplasmic reticulum] + atorvastatin-lactone-ether-glucuronide / G3 [endoplasmic reticulum]
   Genes: UGT2B7

131. oxidation of atorvastatin acid to 2-hydroxy-atorvastatin-acid in hepatocytes (arm) (arm_2HATVACIDOXDhc)
   H+ + NADPH + O2 + atorvastatin-acid => pmet_2HATVACIDOXDhc  (endoplasmic reticulum)
   Genes: CYP3A5 or CYP2C8 or CYP3A4

132. oxidation of atorvastatin acid to 4-hydroxy-atorvastatin-acid in hepatocytes (arm) (arm_4HATVACIDOXDhc)
   H+ + NADPH + O2 + atorvastatin-acid => pmet_4HATVACIDOXDhc  (endoplasmic reticulum)
   Genes: CYP3A5 or CYP2C8 or CYP3A4

133. glucuronidation of atorvastatin to atorvastatin acyl glucuronide (G2) in hepatocytes (No1) (ATVACYLGLUChcNo1)
   UDP-glucuronate [endoplasmic reticulum] + atorvastatin-acid [endoplasmic reticulum] + 1.93992e-07 prot_P16662 [extracellular] => UDP [endoplasmic reticulum] + atorvastatin-acyl-glucuronide / G2 [endoplasmic reticulum]
   Genes: UGT2B7

134. 4HATVLACitr (reversible) (4HATVLACitr_REV)
   4-hydroxy-atorvastatin-lactone / para-hydroxy-atorvastatin lactone [cytosol] => 4-hydroxy-atorvastatin-lactone / para-hydroxy-atorvastatin lactone [endoplasmic reticulum]

135. 4HATVLACitr
   4-hydroxy-atorvastatin-lactone / para-hydroxy-atorvastatin lactone [endoplasmic reticulum] => 4-hydroxy-atorvastatin-lactone / para-hydroxy-atorvastatin lactone [cytosol]

136. conversion of 4-hydroxy-atorvastatin-lactone to its acid form in hepatocytes (No1) (4HATVACIDhcNo1)
   H2O [cytosol] + 4-hydroxy-atorvastatin-lactone / para-hydroxy-atorvastatin lactone [cytosol] + 2.20109e-08 prot_Q15166 [extracellular] => H+ [cytosol] + 4-hydroxy-atorvastatin-acid / para-hydroxy-atorvastatin acid [cytosol]
   Genes: PON3

137. efflux of 4-hydroxy-atorvastatin-acid into bile (arm) (arm_4HATVACIDteb)
   ATP + H2O + 4-hydroxy-atorvastatin-acid / para-hydroxy-atorvastatin acid => pmet_4HATVACIDteb  (cytosol)
   Genes: ABCC2 or ABCB1

138. efflux of 4-hydroxy-atorvastatin-lactone into bile (arm) (arm_4HATVLACteb)
   ATP + H2O + 4-hydroxy-atorvastatin-lactone / para-hydroxy-atorvastatin lactone => pmet_4HATVLACteb  (cytosol)
   Genes: ABCC2 or ABCB1

139. conversion of 2-hydroxy-atorvastatin-lactone to its acid form in hepatocytes (No1) (2HATVACIDhcNo1)
   H2O [cytosol] + 2-hydroxy-atorvastatin-lactone / ortho-hydroxy-atorvastatin lactone [cytosol] + 2.20109e-08 prot_Q15166 [extracellular] => H+ [cytosol] + 2-hydroxy-atorvastatin-acid / ortho-hydroxy-atorvastatin acid [cytosol]
   Genes: PON3

140. efflux of 2-hydroxy-atorvastatin-acid into bile (arm) (arm_2HATVACIDteb)
   ATP + H2O + 2-hydroxy-atorvastatin-acid / ortho-hydroxy-atorvastatin acid => pmet_2HATVACIDteb  (cytosol)
   Genes: ABCC2 or ABCB1

141. efflux of 2-hydroxy-atorvastatin-lactone into bile (arm) (arm_2HATVLACteb)
   ATP + H2O + 2-hydroxy-atorvastatin-lactone / ortho-hydroxy-atorvastatin lactone => pmet_2HATVLACteb  (cytosol)
   Genes: ABCC2 or ABCB1